One subsystem of AGORA2 Staphylococcus aureus M0212, a genome-scale metabolic model of Staphylococcus aureus M0212, version 2.01: 20 reactions and 19 genes.

reaction | equation | compartment | EC | gene rule | PMID
Deoxyribokinase | ATP + 2-deoxy-D-ribose → 2-deoxy-D-ribose 5-phosphate(2-) + ADP + H+ | cytosol | 2.7.1.15 | UGE_RS05095 | -
2-Deoxy-D-ribose-5-phosphate acetaldehyde-lyase | 2-deoxy-D-ribose 5-phosphate(2-) ⇌ Acetaldehyde + Glyceraldehyde 3-phosphate | cytosol | 4.1.2.4 | UGE_RS14530 or UGE_RS04455 | -
Transaldolase | Glyceraldehyde 3-phosphate + Sedoheptulose 7-phosphate ⇌ D-Erythrose 4-phosphate + D-Fructose 6-phosphate | cytosol | 2.2.1.2 | 1158515.3.1741_41.peg | -
Sedoheptulose 1,7-bisphosphate D-glyceraldehyde-3-phosphate-lyase | Sedoheptulose 1,7-bisphosphate ⇌ Dihydroxyacetone phosphate + D-Erythrose 4-phosphate | cytosol | 4.1.2.13 | UGE_RS14470 or UGE_RS16820 | -
Transketolase | D-Erythrose 4-phosphate + D-xylulose 5-phosphate(2-) ⇌ D-Fructose 6-phosphate + Glyceraldehyde 3-phosphate | cytosol | 2.2.1.1 | 1158515.3.1302_42.peg | -
Transketolase | alpha-D-Ribose 5-phosphate + D-xylulose 5-phosphate(2-) ⇌ Glyceraldehyde 3-phosphate + Sedoheptulose 7-phosphate | cytosol | 2.2.1.1 | 1158515.3.1302_42.peg | -
ATPSedoheptulose 7-phosphate 1-phosphotransferase | ATP + Sedoheptulose 7-phosphate → ADP + H+ + Sedoheptulose 1,7-bisphosphate | cytosol | 2.7.1.11 | UGE_RS12295 | -
2-Deoxy-D-Ribose 1-Phosphate 1, 5-Phosphomutase Ec:5.4.2.7 | 2-Deoxy-D-ribose 1-phosphate ⇌ 2-deoxy-D-ribose 5-phosphate(2-) | cytosol | 5.4.2.7 | UGE_RS04460 | -
glucose 6-phosphate dehydrogenase | D-Glucose 6-phosphate + NADP+ → 6-phospho-D-glucono-1,5-lactone + H+ + NADPH | cytosol | - | UGE_RS11330 | -
6-Phosphogluconolactonase | 6-phospho-D-glucono-1,5-lactone + H2O → 6-Phospho-D-gluconate + H+ | cytosol | 3.1.1.31 | 1158515.3.1884_32.peg | -
Phosphogluconate Dehydrogenase | 6-Phospho-D-gluconate + NADP+ → CO2 + NADPH + D-ribulose 5-phosphate(2-) | cytosol | 1.1.1.351, 1.1.1.44 | 1158515.3.1472_18.peg | -
Ribulose 5-Phosphate 3-Epimerase | D-ribulose 5-phosphate(2-) ⇌ D-xylulose 5-phosphate(2-) | cytosol | 5.1.3.1 | UGE_RS09940 | -
Ribose-5-Phosphate Isomerase | alpha-D-Ribose 5-phosphate ⇌ D-ribulose 5-phosphate(2-) | cytosol | 5.3.1.6 | UGE_RS15500 | -
gluconokinase | ATP + D-gluconate → 6-Phospho-D-gluconate + ADP + H+ | cytosol | 2.7.1.12 | UGE_RS16320 | -
Phosphopentomutase | alpha-D-Ribose 1-phosphate ⇌ alpha-D-Ribose 5-phosphate | cytosol | 5.4.2.-, 5.4.2.2, 5.4.2.7 | UGE_RS04460 | -
Phosphoribosylpyrophosphate Synthetase | ATP + alpha-D-Ribose 5-phosphate ⇌ AMP + H+ + 5-Phospho-alpha-D-ribose 1-diphosphate | cytosol | 2.7.6.1 | UGE_RS06100 | -
Ribokinase | ATP + D-ribose → ADP + H+ + alpha-D-Ribose 5-phosphate | cytosol | 2.7.1.15 | UGE_RS05095 | -
D-Ribulokinase | ATP + D-ribulose → ADP + H+ + D-ribulose 5-phosphate(2-) | cytosol | 2.7.1.47 | UGE_RS06440 | -
L-ribulokinase (L-ribulose) | ATP + L-Ribulose → ADP + H+ + L-Ribulose 5-phosphate | cytosol | 2.7.1.16 | UGE_RS06440 | -
Xylitol Dehydrogenase (D-Xyulose-Forming) | NAD+ + xylitol ⇌ H+ + NADH + D-xylulose | cytosol | 1.1.1.9 | UGE_RS05015 or UGE_RS05035 | -

Genes: UGE_RS05095, UGE_RS14530, UGE_RS04455, UGE_RS14470, UGE_RS16820, UGE_RS11330, 1158515.3.1472_18.peg, UGE_RS16320, UGE_RS12295, 1158515.3.1884_32.peg, UGE_RS04460, UGE_RS06100, UGE_RS06440, UGE_RS09940, UGE_RS15500, 1158515.3.1741_41.peg, 1158515.3.1302_42.peg, UGE_RS05015, UGE_RS05035

Subsystem: Pentose phosphate pathway